Cardiolipin Biosynthesis CL(18:1(11Z)/22:5(4Z,7Z,10Z,13Z,16Z)/18:1(9Z)/20:4(5Z,8Z,11Z,14Z)) (SMP0070662, PW071678)

Organism: Mus musculus
Category: Metabolic

Description:
Cardiolipin (CL) is an important component of the inner mitochondrial membrane where it constitutes about 20% of the total lipid composition. It is essential for the optimal function of numerous enzymes that are involved in mitochondrial energy metabolism (Wikipedia). Cardiolipin biosynthesis occurs mainly in the mitochondria, but there also exists an alternative synthesis route for CDP-diacylglycerol that takes place in the endoplasmic reticulum. This second route may supplement this pathway. All membrane-localized enzymes are coloured dark green in the image. First, dihydroxyacetone phosphate (or glycerone phosphate) from glycolysis is used by the cytosolic enzyme glycerol-3-phosphate dehydrogenase [NAD(+)] to synthesize sn-glycerol 3-phosphate. Second, the mitochondrial outer membrane enzyme glycerol-3-phosphate acyltransferase esterifies an acyl-group to the sn-1 position of sn-glycerol 3-phosphate to form 1-acyl-sn-glycerol 3-phosphate (lysophosphatidic acid or LPA). Third, the enzyme 1-acyl-sn-glycerol-3-phosphate acyltransferase converts LPA into phosphatidic acid (PA or 1,2-diacyl-sn-glycerol 3-phosphate) by esterifying an acyl-group to the sn-2 position of the glycerol backbone. PA is then transferred to the inner mitochondrial membrane to continue cardiolipin synthesis. Fourth, magnesium-dependent phosphatidate cytidylyltransferase catalyzes the conversion of PA into CDP-diacylglycerol. Fifth, CDP-diacylglycerol--glycerol-3-phosphate 3-phosphatidyltransferase synthesizes phosphatidylglycerophosphate (PGP). Sixth, phosphatidylglycerophosphatase and protein-tyrosine phosphatase dephosphorylates PGP to form phosphatidylglycerol (PG). Last, cardiolipin synthase catalyzes the synthesis of cardiolipin by transferring a phosphatidyl group from a second CDP-diacylglycerol to PG. It requires a divalent metal cation cofactor.

Reactions and transport:
1. NADH + Dihydroxyacetone phosphate + Hydrogen Ion => NAD + Glycerol 3-phosphate; catalysed by Glycerol-3-phosphate dehydrogenase [NAD(+)], cytoplasmic (Gpd1)
2. Glycerol 3-phosphate + cis-Vaccenoyl-CoA => Coenzyme A + LPA(18:1(11Z)/0:0); catalysed by Glycerol-3-phosphate acyltransferase 1, mitochondrial (Gpam)
3. Osbondoyl-CoA + LPA(18:1(11Z)/0:0) => Coenzyme A + PA(18:1(11Z)/22:5(4Z,7Z,10Z,13Z,16Z)); catalysed by 1-acyl-sn-glycerol-3-phosphate acyltransferase epsilon (Agpat5)
4. Transport: PA(18:1(11Z)/22:5(4Z,7Z,10Z,13Z,16Z)) [Mitochondrial Outer Membrane] => PA(18:1(11Z)/22:5(4Z,7Z,10Z,13Z,16Z)) [Mitochondrial Inner Membrane]
5. Cytidine triphosphate + PA(18:1(11Z)/22:5(4Z,7Z,10Z,13Z,16Z)) => CDP-DG(18:1(11Z)/22:5(4Z,7Z,10Z,13Z,16Z)) + Pyrophosphate; catalysed by Phosphatidate cytidylyltransferase 2 (Cds2); EC 2.7.7.41
6. CDP-DG(18:1(11Z)/22:5(4Z,7Z,10Z,13Z,16Z)) + Glycerol 3-phosphate => Cytidine monophosphate + PGP(18:1(11Z)/22:5(4Z,7Z,10Z,13Z,16Z)); catalysed by CDP-diacylglycerol--glycerol-3-phosphate 3-phosphatidyltransferase, mitochondrial (Pgs1); EC 2.7.8.5
7. Water + PGP(18:1(11Z)/22:5(4Z,7Z,10Z,13Z,16Z)) => PG(18:1(11Z)/22:5(4Z,7Z,10Z,13Z,16Z)) + Phosphate; catalysed by Phosphatidylglycerophosphatase and protein-tyrosine phosphatase 1 (Ptpmt1)
8. PG(18:1(11Z)/22:5(4Z,7Z,10Z,13Z,16Z)) + CDP-DG(18:1(9Z)/20:4(5Z,8Z,11Z,14Z)) => CL(18:1(11Z)/22:5(4Z,7Z,10Z,13Z,16Z)/18:1(9Z)/20:4(5Z,8Z,11Z,14Z)) + Cytidine monophosphate; catalysed by Cardiolipin synthase (CMP-forming) (Crls1)

Linked pathways:
Glycolysis via Dihydroxyacetone phosphate

Proteins:
Glycerol-3-phosphate acyltransferase 1, mitochondrial (Gpam, Q61586); Phosphatidylglycerophosphatase and protein-tyrosine phosphatase 1 (Ptpmt1, Q66GT5); CDP-diacylglycerol--glycerol-3-phosphate 3-phosphatidyltransferase, mitochondrial (Pgs1, Q8BHF7); Phosphatidate cytidylyltransferase 2 (Cds2, Q99L43); 1-acyl-sn-glycerol-3-phosphate acyltransferase epsilon (Agpat5, Q9D1E8); Cardiolipin synthase (CMP-forming) (Crls1, Q80ZM8); Glycerol-3-phosphate dehydrogenase [NAD(+)], cytoplasmic (Gpd1, P13707)

Metabolites:
CDP-DG(18:1(11Z)/22:5(4Z,7Z,10Z,13Z,16Z)); CDP-DG(18:1(9Z)/20:4(5Z,8Z,11Z,14Z)); CL(18:1(11Z)/22:5(4Z,7Z,10Z,13Z,16Z)/18:1(9Z)/20:4(5Z,8Z,11Z,14Z)); Coenzyme A; Cytidine monophosphate; Cytidine triphosphate; Dihydroxyacetone phosphate; Glycerol 3-phosphate; Hydrogen Ion; LPA(18:1(11Z)/0:0); NAD; NADH; Osbondoyl-CoA; PA(18:1(11Z)/22:5(4Z,7Z,10Z,13Z,16Z)); PG(18:1(11Z)/22:5(4Z,7Z,10Z,13Z,16Z)); PGP(18:1(11Z)/22:5(4Z,7Z,10Z,13Z,16Z)); Phosphate; Pyrophosphate; Water; cis-Vaccenoyl-CoA